Glyoxylate and dicarboxylate metabolism in Collinsella aerofaciens ATCC 25986
Subsystem of . (ModelSEED/MicrobiomeNotebooks), a genome-scale metabolic model of Collinsella aerofaciens ATCC 25986. It holds 3 reactions and 5 genes.
The model file names no subsystems; reactions are grouped by the subsystem or pathway that their identifiers have in BiGG, VMH, KEGG or MetaCyc, so a group may be only a fragment of its pathway.

1. 4-hydroxy-2-oxoglutarate glyoxylate-lyase (pyruvate-forming) (rxn00328_c0), EC 4.1.3.16, 4.1.3.42
   4-Hydroxy-2-oxoglutarate ⇌ Pyruvate + Glyoxalate  (cytosol)
   Genes: (PAEINE_00010 or PAEINE_02865) and (PAEINE_00010 or PAEINE_02865)

2. Formate:NAD+ oxidoreductase (rxn00371_c0), EC 1.17.1.9, 1.2.1.2
   NAD + Formate → NADH + CO2  (cytosol)
   Genes: PAEINE_05865

3. 2-Phosphoglycolate phosphohydrolase (rxn00980_c0), EC 3.1.3.18
   H2O + 2-Phosphoglycolate → Phosphate + Glycolate  (cytosol)
   Genes: PAEINE_01805 or PAEINE_08525